Biosynthesis of unsaturated fatty acids in Lactiplantibacillus plantarum
Subsystem of Lactobacillus plantarum strain FlyG11.2.6 (Tjmoutinho/Lactobacillus), a genome-scale metabolic model of Lactiplantibacillus plantarum. It holds 10 reactions and 1 gene.
The model file names no subsystems; reactions are grouped by the subsystem or pathway that their identifiers have in BiGG, VMH, KEGG or MetaCyc, so a group may be only a fragment of its pathway.

reaction | equation | compartment | EC | gene rule | PMID
rxn11713_c: rxn11713 | H2O + alpha-Linolenoyl-CoA <-> CoA + 2 H+ + Linolenate | cytosol | 3.1.2.2 | 1590_._610_._peg_._2326 | -
rxn11714_c: rxn11714 | H2O + (5Z,8Z,11Z,14Z,17Z)-Icosapentaenoyl-CoA <-> CoA + 2 H+ + Eicosapentaenoic acid | cytosol | 3.1.2.2 | 1590_._610_._peg_._2326 | -
rxn11712_c: Linoleoyl-CoA hydrolase | H2O + Linoleoyl-CoA <-> CoA + 2 H+ + Linoleate | cytosol | 3.1.2.-, 3.1.2.2 | 1590_._610_._peg_._2326 | -
rxn11711_c: Oleoyl-CoA hydrolase | H2O + Oleoyl-CoA <-> CoA + 2 H+ + Oleate | cytosol | 3.1.2.-, 3.1.2.2 | 1590_._610_._peg_._2326 | -
rxn11718_c: rxn11718 | H2O + Arachidonyl-CoA <-> CoA + 2 H+ + Arachidonate | cytosol | 3.1.2.2 | 1590_._610_._peg_._2326 | -
rxn11710_c: Icosanoyl-CoA hydrolase | H2O + Icosanoyl-CoA <-> CoA + 2 H+ + Arachidic acid | cytosol | 3.1.2.2 | 1590_._610_._peg_._2326 | -
rxn11715_c: rxn11715 | H2O + (4Z,7Z,10Z,13Z,16Z,19Z)-Docosahexaenoyl-CoA <-> CoA + 2 H+ + Docosahexaenoic acid | cytosol | 3.1.2.2 | 1590_._610_._peg_._2326 | -
rxn08444_c: Stearoyl-CoA hydrolase | H2O + strcoa <-> CoA + H+ + ocdca | cytosol | 3.1.2.2 | 1590_._610_._peg_._2326 | -
rxn11717_c: rxn11717 | H2O + 8,11,14-Icosatrienoyl-CoA <-> CoA + 2 H+ + 8,11,14-Icosatrienoate | cytosol | 3.1.2.2 | 1590_._610_._peg_._2326 | -
rxn11716_c: rxn11716 | H2O + gamma-Linolenoyl-CoA <-> CoA + 2 H+ + Gamolenic acid | cytosol | 3.1.2.2 | 1590_._610_._peg_._2326 | -